One subsystem of workspaceWorkingMsiModel25Aug (franciscozorrilla/Chalmers-iGEM2018), a genome-scale metabolic model of an organism or community that the file does not name: 26 reactions.

- m02750c + m03111c => m02523c + m03106c. HMR_8379 (EC 2.4.1.198), no gene assigned.
- m02040c + m02523c => m01143c + m01252c. HMR_8380 (EC 3.5.1.89), no gene assigned.
- m01143c + m02678c => m01597c + m01964c. HMR_8381 (EC 2.3.-.-), no gene assigned.
- m01734c + m01964c => m01733c + m02483r. HMR_8383 (EC 2.4.1.-), no gene assigned.
- m01734c + m02483r => m01733c + m02431r. HMR_8384 (EC 2.4.1.-), no gene assigned.
- m01734c + m02431r => m01733c + m02433r. HMR_8385 (EC 2.4.1.-), no gene assigned.
- m02433r + m02685c => m00236c + m01781r. HMR_8393, no gene assigned.
- m01781r + m02685c => m00236c + m01782r. HMR 8395, no gene assigned.
- m01782r + m02685c => m00236c + m02020r. HMR 8399 (EC 2.7.-.-), no gene assigned.
- m02001r + m02020r => m02021r + m02022r. HMR_8404, no gene assigned.
- m02021r + m02040c => m01687r + m02674c. HMR_8405 (EC 3.1.-.-), no gene assigned.
- m01781r + m02685c => m00236c + m01779r. HMR 8397 (EC 2.7.-.-), no gene assigned.
- m01734c + m01779r => m01733c + m02461r. HMR_8390 (EC 2.4.1.-), no gene assigned.
- m02001r + m02461r => m02022r + m02462r. HMR_8407, no gene assigned.
- m01779r + m02685c => m00236c + m02020r. HMR_8398, no gene assigned.
- m01779r + m02001r => m01780r + m02022r. HMR_8402, no gene assigned.
- m01780r + m02040c => m01665r + m02674c. HMR_8403 (EC 3.1.-.-), no gene assigned.
- m02433r + m02685c => m00236c + m02430r. HMR_8394 (EC 2.7.-.-), no gene assigned.
- m01734c + m02430r => m01733c + m02432r. HMR_8389 (EC 2.4.1.-), no gene assigned.
- m02432r + m02685c => m00236c + m02461r. HMR_8401, no gene assigned.
- m02430r + m02685c => m00236c + m01779r. HMR_8396, no gene assigned.
- m02001r + m02433r => m02022r + m02434r. HMR_8406, no gene assigned.
- m02431r + m02685c => m00236c + m02463r. HMR_8392 (EC 2.7.-.-), no gene assigned.
- m01734c + m02463r => m01733c + m02430r. HMR_8388 (EC 2.4.1.-), no gene assigned.
- m02483r + m02685c => m00236c + m01783r. HMR_8391 (EC 2.7.-.-), no gene assigned.
- m01734c + m01783r => m01733c + m02463r. HMR_8387 (EC 2.4.1.-), no gene assigned.

Subsystem: Glycosylphosphatidylinositol (GPI)-anchor biosynthesis